AGORA2 Streptococcus mutans NLML5: Starch and sucrose metabolism
Organism: Streptococcus mutans NLML5
19 reactions and 12 genes.

- Maltose + maltotriose -> D-glucose + Maltotetraose in the cytosol. Amylomaltase (maltotriose) (EC 2.4.1.25), encoded by SMU70_RS06675.
- H2O + alpha-Methyl-D-glucoside <-> D-glucose + methanol in the cytosol. beta-glucosidase (methyl-alpha-D-glucoside) (EC 3.2.1.21), encoded by SMU70_RS03175.
- H2O + beta-Methylglucoside <-> D-glucose + methanol in the cytosol. beta-glucosidase (EC 3.2.1.21), encoded by SMU70_RS03175.
- 2 Sucrose <-> 1F-beta-D-Fructosylsucrose + D-glucose in the cytosol. Sucrose:sucrose 1F-beta-D-fructosyltransferase, encoded by SMU70_RS08040 or WP_002286161.1.
- Maltose + Maltotetraose -> D-glucose + maltopentaose in the cytosol. Amylomaltase (maltotetraose) (EC 2.4.1.25), encoded by SMU70_RS06675.
- Maltose + maltopentaose -> D-glucose + Maltohexaose in the cytosol. Amylomaltase (maltopentaose) (EC 2.4.1.25), encoded by SMU70_RS06675.
- Maltose + Maltohexaose -> D-glucose + maltoheptaose in the cytosol. Amylomaltase (maltohexaose) (EC 2.4.1.25), encoded by SMU70_RS06675.
- maltoheptaose + phosphate <-> D-Glucose 1-phosphate + Maltohexaose in the cytosol. Maltodextrin phosphorylase (maltoheptaose) (EC 2.4.1.1), encoded by SMU70_RS06670.
- 3-Phospho-D-glyceroyl phosphate + D-Glucose 1-phosphate <-> 3-Phospho-D-glycerate + Alpha-D-Glucose 1,6-bisphosphate in the cytosol. 3 phospho D glyceroyl phosphate alpha D glucose 1 phosphate 6 phosphotransferase, encoded by SMU70_RS01785.
- maltopentaose + phosphate <-> D-Glucose 1-phosphate + Maltotetraose in the cytosol. Maltodextrin phosphorylase (maltopentaose) (EC 2.4.1.1), encoded by SMU70_RS06670.
- Maltohexaose + phosphate <-> D-Glucose 1-phosphate + maltopentaose in the cytosol. Maltodextrin phosphorylase (maltohexaose) (EC 2.4.1.1), encoded by SMU70_RS06670.
- 8 H2O + starch, structure 1 (1,6-{7[1,4-Glc], 4[1,4-Glc]}) -> 8 D-glucose + starch, structure 2 (1,6-{2[1,4-Glc], [1,4-Glc]}) in the extracellular space. Alpha-Amylase, Extracellular (Strch1 -> Strch2), no gene assigned.
- H2O + starch, structure 2 (1,6-{2[1,4-Glc], [1,4-Glc]}) -> D-glucose + Maltose in the extracellular space. Oligo-1, 6-Glucosidase (Strch2 ->Strch3), Extracellular, no gene assigned.
- cellobiose + H2O -> 2 D-glucose in the cytosol. 1,4-beta-D-Glucan glucohydrolase (EC 3.2.1.21), encoded by SMU70_RS03175.
- H2O + Sucrose 6-phosphate -> D-Fructose + D-Glucose 6-phosphate in the cytosol. beta-fructofuranosidase (EC 3.2.1.26), encoded by SMU70_RS09010.
- ADP alpha-D-glucoside(2-) -> ADP + Glycogen + H+ in the cytosol. glycogen synthase (ADPGlc) (EC 2.4.1.21), encoded by SMU70_RS06550.
- Glycogen + phosphate -> D-Glucose 1-phosphate in the cytosol. glycogen phosphorylase, encoded by SMU70_RS06670 or (WP_002272332.1 or WP_002286312.1 or SMU70_RS06545).
- H2O + Maltose 6-phosphate -> D-Glucose 6-phosphate + D-glucose in the cytosol. maltose-6-phosphate hydrolase (EC 3.2.1.122), no gene assigned.
- H2O + alpha,alpha-Trehalose 6-phosphate -> D-Glucose 6-phosphate + D-glucose in the cytosol. trehalose-6-phosphate hydrolase (EC 3.2.1.93), encoded by SMU70_RS05745.

Genes: SMU70_RS06675, SMU70_RS03175, SMU70_RS09010, SMU70_RS01785, SMU70_RS06670, WP_002272332.1, WP_002286312.1, SMU70_RS06545, SMU70_RS06550, SMU70_RS08040, WP_002286161.1, SMU70_RS05745